AGORA2 Bacteroides sp 3 1 19: ROS detoxification
Organism: Bacteroides sp 3 1 19
3 reactions and 7 genes.

1. Superoxide Dismutase, EC 1.15.1.1
   2 H+ + 2 superoxide → Hydrogen peroxide + O2  (cytosol)
   Genes: 469592.4.peg.2979

2. hydrogen peroxide reductase (thioredoxin), EC 1.11.1.7
   Hydrogen peroxide + Reduced thioredoxin → 2 H2O + Oxidized thioredoxin  (cytosol)
   Genes: 469592.4.peg.1239 or 469592.4.peg.2326 or 469592.4.peg.2380 or 469592.4.peg.357 or 469592.4.peg.3731

3. Hydrogen-Peroxide:Hydrogen-Peroxide Oxidoreductase Ec:1.11.1.6
   2 Hydrogen peroxide → 2 H2O + O2  (cytosol)
   Genes: 469592.4.peg.1164